Published model iJN746: ROS Detoxification
Organism: Pseudomonas putida KT2440
1 reaction and 3 genes.
The model file names no subsystems; reactions are grouped by the subsystem or pathway that their identifiers have in BiGG, VMH, KEGG or MetaCyc, so a group may be only a fragment of its pathway.

reaction | equation | compartment | EC | gene rule | PMID
CAT: catalase | 2 Hydrogen peroxide → 2 H2O + O2 | cytosol | 1.11.1.21, 1.11.1.6 | PP_0481 or PP_2887 or PP_0115 | -

Genes: PP_0481, PP_2887, PP_0115